Glyoxylate and dicarboxylate metabolism in Salmonella typhimurium (strain ATCC 68169 / UK-1)
Subsystem of Path2Models BMID000000140576, a genome-scale metabolic model of Salmonella typhimurium (strain ATCC 68169 / UK-1). It holds 35 reactions and 62 genes.
The model assigns no subsystems; reactions are grouped by the KEGG pathway of their KEGG reaction, so a group may be only a fragment of its pathway. Arrows are two-way because the pipeline did not curate directions.

- H2O + cis-aconitate(3-) <=> isocitrate(3-) in the intracellular. isocitrate hydro-lyase (cis-aconitate-forming) (EC 4.2.1.3), encoded by STMUK_0160 or STMUK_1683.
- isocitrate(3-) <=> succinate(2-) + glyoxylate in the intracellular. isocitrate glyoxylate-lyase (succinate-forming) (EC 4.1.3.1), encoded by STMUK_4168.
- H2O + acetyl-CoA(4-) + glyoxylate <=> H(+) + CoA + (S)-malate in the intracellular. acetyl-CoA:glyoxylate C-acetyltransferase (thioester-hydrolysing, carboxymethyl-forming) (EC 2.3.3.9, 4.1.3.2), encoded by STMUK_4167 or MetaCyc_GH9O_5165_MONOMER.
- H(+) + NADH(2-) + oxaloacetate <=> NAD(+) + (S)-malate in the intracellular. (S)-malate:NAD+ oxidoreductase (EC 1.1.1.299, 1.1.1.37, 1.1.1.38), encoded by STMUK_3345.
- CoA + ATP + (S)-malate <=> (S)-malyl-CoA + ADP + phosphate in the intracellular. (S)-Malate:CoA ligase (ADP-forming) (EC 6.2.1.9), encoded by MetaCyc_GH9O_2790_MONOMER.
- acetyl-CoA(4-) + glyoxylate <=> (S)-malyl-CoA in the intracellular. (3S)-3-carboxy-3-hydroxypropanoyl-CoA glyoxylate-lyase (acetyl-CoA-forming) (EC 4.1.3.24), no gene assigned.
- H(+) + NADH(2-) + 3-hydroxypyruvate <=> D-glycerate + NAD(+) in the intracellular. D-Glycerate:NAD+ 2-oxidoreductase (EC 1.1.1.26, 1.1.1.29, 1.1.1.79, 1.1.1.81), encoded by STMUK_1103.
- H(+) + 3-phospho-D-glycerate + ADP <=> D-glycerate + ATP in the intracellular. ATP:(R)-glycerate 3-phosphotransferase (EC 2.7.1.31), encoded by STMUK_0532 or STMUK_2948 or STMUK_3235 or MetaCyc_GH9O_3032_MONOMER.
- H(+) + 3-hydroxypyruvate + NADPH <=> D-glycerate + NADP(+) in the intracellular. D-Glycerate:NADP+ 2-oxidoreductase (EC 1.1.1.79, 1.1.1.81, 1.1.1.92), encoded by STMUK_1103.
- H(+) + NADH(2-) + 2-hydroxy-3-oxopropanoate <=> D-glycerate + NAD(+) in the intracellular. (R)-Glycerate:NAD+ oxidoreductase (EC 1.1.1.-, 1.1.1.60), encoded by STMUK_0526 or STMUK_3236 or MetaCyc_GH9O_4044_MONOMER.
- H(+) + 2-hydroxy-3-oxopropanoate + NADPH <=> D-glycerate + NADP(+) in the intracellular. (R)-Glycerate:NADP+ oxidoreductase (EC 1.1.1.60), encoded by STMUK_0526 or STMUK_3236 or MetaCyc_GH9O_4044_MONOMER.
- H(+) + NADPH + glyoxylate <=> glycolate + NADP(+) in the intracellular. glycolate:NADP+ oxidoreductase (EC 1.1.1.26, 1.1.1.79), encoded by STMUK_1103.
- H2O + 2-phosphonatoglycolate(3-) <=> glycolate + phosphate in the intracellular. 2-Phosphoglycolate phosphohydrolase (EC 3.1.3.18), encoded by STMUK_3468 or MetaCyc_GH9O_4322_MONOMER.
- hydrogen peroxide + glyoxylate <=> glycolate + dioxygen in the intracellular. Glycolate:oxygen 2-oxidoreductase (EC 1.1.3.-, 1.1.3.15), encoded by STMUK_1103.
- H(+) + NADH(2-) + glyoxylate <=> glycolate + NAD(+) in the intracellular. Glycolate:NAD+ oxidoreductase (EC 1.1.1.26, 1.1.1.29, 1.1.1.79), encoded by STMUK_1103.
- AH2 + glyoxylate <=> glycolate + an oxidized electron acceptor in the intracellular. glycolate:acceptor 2-oxidoreductase (EC 1.1.99.14), encoded by STMUK_1103 or MetaCyc_GH9O_696_MONOMER.
- formate + NAD(+) <=> NADH(2-) + CO(2) in the intracellular. Formate:NAD+ oxidoreductase (EC 1.2.1.2), encoded by STMUK_1537 or STMUK_1538 or STMUK_4019 or STMUK_4020 or MetaCyc_GH9O_3533_MONOMER.
- H(+) + 2 glyoxylate <=> CO(2) + 2-hydroxy-3-oxopropanoate in the intracellular. glyoxylate carboxy-lyase (dimerizing; tartronate-semialdehyde-forming) (EC 4.1.1.47), encoded by STMUK_0524 or MetaCyc_GH9O_3039_MONOMER.
- 3-hydroxypyruvate <=> 2-hydroxy-3-oxopropanoate in the intracellular. hydroxypyruvate aldose-ketose-isomerase (EC 5.3.1.22), encoded by STMUK_0525 or STMUK_2904 or MetaCyc_GH9O_3038_MONOMER.
- glycine + (6S)-5,6,7,8-tetrahydrofolate + NAD(+) <=> NADH(2-) + CO(2) + NH4(+) + (6R)-5,10-methylenetetrahydrofolate in the intracellular. glycine synthase (EC 1.4.4.2, 1.8.1.4, 2.1.2.10), encoded by STMUK_3042 or STMUK_3043 or MetaCyc_GH9O_3794_MONOMER.
- (6R)-5,10-methylenetetrahydrofolate + H2O + glycine <=> L-serine + (6S)-5,6,7,8-tetrahydrofolate in the intracellular. 5,10-Methylenetetrahydrofolate:glycine hydroxymethyltransferase (EC 2.1.2.1), encoded by STMUK_2587 or STMUK_3043 or MetaCyc_GH9O_373_MONOMER or MetaCyc_GH9O_2587_MONOMER.
- L-serine + glyoxylate <=> glycine + 3-hydroxypyruvate in the intracellular. L-Serine:glyoxylate aminotransferase (EC 2.6.1.45), encoded by STMUK_2587.
- H2O + 10-formyltetrahydrofolate(2-) <=> H(+) + formate + (6S)-5,6,7,8-tetrahydrofolate in the intracellular. 10-Formyltetrahydrofolate amidohydrolase (EC 3.5.1.10), encoded by STMUK_1729 or MetaCyc_GH9O_1482_MONOMER.
- formate + L-glutamate <=> N-formyl-L-glutamate(2-) + H2O in the intracellular. N-Formyl-L-glutamate amidohydrolase (EC 3.5.1.68), no gene assigned.
- H(+) + NADH(2-) + glycolaldehyde <=> ethylene glycol + NAD(+) in the intracellular. 1,2-Ethanediol:NAD+ oxidoreductase (EC 1.1.1.77), encoded by STMUK_2961.
- H(+) + L-glutamine zwitterion + ADP + phosphate <=> NH4(+) + ATP + L-glutamate in the intracellular. L-Glutamate:ammonia ligase (ADP-forming) (EC 6.3.1.2), encoded by STMUK_3990 or STMUK_1490 or MetaCyc_GH9O_4960_MONOMER.
- 2 H(+) + 2 reduced ferredoxin + 2-oxoglutarate + L-glutamine zwitterion <=> 2 oxidized ferredoxin + 2 L-glutamate in the intracellular. L-glutamate:ferredoxin oxidoreductase (transaminating) (EC 1.4.7.1), encoded by MetaCyc_GH9O_4143_MONOMER or MetaCyc_GH9O_4144_MONOMER.
- 2 H2O + dioxygen <=> 2 hydrogen peroxide in the intracellular. hydrogen-peroxide:hydrogen-peroxide oxidoreductase (EC 1.11.1.21, 1.11.1.6), encoded by STMUK_1285 or MetaCyc_GH9O_2019_MONOMER.
- 2 H(+) + 3-phospho-D-glycerate + 2-phosphonatoglycolate(3-) <=> D-ribulose 1,5-bisphosphate(4-) + dioxygen in the intracellular. D-Ribulose 1,5-bisphosphate oxygenase (EC 4.1.1.-, 4.1.1.39), encoded by STMUK_3952.
- pyruvate + glyoxylate <=> 4-hydroxy-2-oxoglutarate(2-) in the intracellular. 4-hydroxy-2-oxoglutarate glyoxylate-lyase (pyruvate-forming) (EC 4.1.1.3, 4.1.2.14, 4.1.3.16), encoded by STMUK_1864.
- H2O + cis-aconitate(3-) <=> citrate in the intracellular. citrate hydro-lyase (cis-aconitate-forming) (EC 4.2.1.3, 4.2.1.4), encoded by STMUK_0160 or STMUK_1683 or MetaCyc_GH9O_196_MONOMER or MetaCyc_GH9O_1536_MONOMER.
- H2O + acetyl-CoA(4-) + oxaloacetate <=> H(+) + CoA + citrate in the intracellular. acetyl-CoA:oxaloacetate C-acetyltransferase (thioester-hydrolysing) (EC 2.3.3.1, 2.3.3.3, 4.1.3.7), encoded by STMUK_0736 or STMUK_0060 or STMUK_0061 or STMUK_0062 or STMUK_0626 or STMUK_0627 or STMUK_0628 or STMUK_3108 or MetaCyc_GH9O_2799_MONOMER.
- CoA + acetoacetyl-CoA(4-) <=> 2 acetyl-CoA(4-) in the intracellular. Acetyl-CoA:acetyl-CoA C-acetyltransferase (EC 2.3.1.16, 2.3.1.9), encoded by STMUK_3007.
- H2O + oxaloacetate <=> L-tartrate in the intracellular. (R,R)-tartrate hydro-lyase (oxaloacetate-forming) (EC 4.2.1.32, 4.2.1.81), encoded by STMUK_3340 or STMUK_3341 or MetaCyc_GH9O_4170_MONOMER or MetaCyc_GH9O_4171_MONOMER.
- H2O + crotonoyl-CoA(4-) <=> (R)-3-hydroxybutanoyl-CoA(4-) in the intracellular. (3R)-3-Hydroxybutanoyl-CoA hydro-lyase (EC 1.1.1.36, 4.2.1.55), no gene assigned.